One subsystem of EMBL GEMs Loktanella vestfoldensis SMR4r, a genome-scale metabolic model of Loktanella vestfoldensis SMR4r: 6 reactions and 5 genes.
The model file names no subsystems; reactions are grouped by the subsystem or pathway that their identifiers have in BiGG, VMH, KEGG or MetaCyc, so a group may be only a fragment of its pathway.

reaction | equation | compartment | EC | gene rule | PMID
3  nucleotidase  3  AMP | H2O + 3'-AMP => Adenosine + Phosphate | cytosol | 3.1.3.6 | WP_087212530.1 | -
3  nucleotidase  3  UMP | H2O + 3'-UMP => Phosphate + Uridine | cytosol | 3.1.3.6 | WP_087212530.1 | -
3  nucleotidase  3  cMP | H2O + 3'-cmp => Cytidine + Phosphate | cytosol | 3.1.3.6 | WP_087212530.1 | -
3  nucleotidase  guanosine 3  phosphate | H2O + 3'-GMP => Guanosine + Phosphate | cytosol | 3.1.3.6 | WP_087212530.1 | -
Phosphoribosylformylglycinamidine synthase | ATP + N2-Formyl-N1-(5-phospho-D-ribosyl)glycinamide + L-Glutamine + H2O => ADP + 2-(Formamido)-N1-(5-phospho-D-ribosyl)acetamidine + L-Glutamate + 2 H+ + Phosphate | cytosol | 6.3.5.3 | WP_087206753.1 and WP_087206843.1 and WP_087206845.1 | -
Uricase | 2 H2O + O2 + Urate => Allantoin + CO2 + Hydrogen peroxide | cytosol | 1.7.3.3 | WP_087206367.1 | -

Subsystem: Nucleotides and nucleic acids